Pantothenate and CoA biosynthesis in Salmonella enterica subsp. enterica serovar Typhi str. Ty2
Subsystem of Path2Models BMID000000140268, a genome-scale metabolic model of Salmonella enterica subsp. enterica serovar Typhi str. Ty2. It holds 22 reactions and 44 genes.
The model assigns no subsystems; reactions are grouped by the KEGG pathway of their KEGG reaction, so a group may be only a fragment of its pathway. Arrows are two-way because the pipeline did not curate directions.

1. pyruvate:pyruvate acetaldehydetransferase (decarboxylating) (MNXR392_i), EC 2.2.1.6, 4.1.3.18
   H(+) + 2 pyruvate <-> CO(2) + 2-acetyllactate  (intracellular)
   Genes: t0120 or t0121 or t3396 or t3397 or t3722 or t3723 or MetaCyc_GH9O_146_MONOMER or MetaCyc_GH9O_147_MONOMER or MetaCyc_GH9O_4707_MONOMER or MetaCyc_GH9O_4708_MONOMER or MetaCyc_GH9O_4836_MONOMER or MetaCyc_GH9O_4837_MONOMER
   KEGG R00006, R00226

2. 2,3-Dihydroxy-3-methylbutanoate:NADP+ oxidoreductase (isomerizing) (MNXR3145_i), EC 1.1.1.86
   H(+) + 2-acetyllactate + NADPH <-> NADP(+) + 2,3-dihydroxy-3-methylbutanoate  (intracellular)
   Genes: t3389 or MetaCyc_GH9O_4844_MONOMER
   KEGG R03051, R04439

3. 2,3-Dihydroxy-3-methylbutanoate hydro-lyase (MNXR1535_i), EC 4.2.1.9
   2,3-dihydroxy-3-methylbutanoate <-> H2O + 3-methyl-2-oxobutanoate  (intracellular)
   Genes: t3394 or MetaCyc_GH9O_4839_MONOMER
   KEGG R01209, R04441

4. L-Valine:2-oxoglutarate aminotransferase (MNXR32586_i), EC 2.6.1.42, 2.6.1.6
   3-methyl-2-oxobutanoate + L-glutamate <-> L-valine zwitterion + 2-oxoglutarate  (intracellular)
   Genes: t3395 or t0533 or t3854 or MetaCyc_GH9O_4838_MONOMER
   KEGG R01214

5. 5,10-Methylenetetrahydrofolate:3-methyl-2-oxobutanoate hydroxymethyltransferase (MNXR3626_i), EC 2.1.2.11
   (6R)-5,10-methylenetetrahydrofolate + H2O + 3-methyl-2-oxobutanoate <-> (6S)-5,6,7,8-tetrahydrofolate + 2-dehydropantoate  (intracellular)
   Genes: t0183 or MetaCyc_GH9O_224_MONOMER
   KEGG R01226

6. (R)-Pantoate:NADP+ 2-oxidoreductase (MNXR1788_i), EC 1.1.1.169
   H(+) + NADPH + 2-dehydropantoate <-> NADP(+) + (R)-pantoate  (intracellular)
   Genes: t0284 or t2430 or MetaCyc_GH9O_351_MONOMER
   KEGG R02472

7. (R)-Pantoate:beta-alanine ligase (AMP-forming) (MNXR4088_i), EC 6.3.2.1
   H(+) + diphosphate(3-) + AMP + (R)-pantothenate <-> beta-alanine zwitterion + ATP + (R)-pantoate  (intracellular)
   Genes: t0182 or MetaCyc_GH9O_222_MONOMER
   KEGG R02473

8. L-aspartate 1-carboxy-lyase (beta-alanine-forming) (MNXR855_i), EC 4.1.1.11, 4.1.1.15
   H(+) + L-aspartate(1-) <-> CO(2) + beta-alanine zwitterion  (intracellular)
   Genes: t0181 or MetaCyc_GH9O_221_MONOMER
   KEGG R00489

9. Pantothenate amidohydrolase (MNXR6078_i), EC 3.5.1.22
   H2O + (R)-pantothenate <-> beta-alanine zwitterion + (R)-pantoate  (intracellular)
   Genes: t0182
   KEGG R02474

10. (R)-4-phosphopantoate:beta-alanine ligase (AMP-forming) (MNXR9115_i), EC 6.3.2.36
   H(+) + diphosphate(3-) + AMP + (R)-4'-phosphopantothenate <-> beta-alanine zwitterion + (R)-4-phosphonatopantoate + ATP  (intracellular)
   Genes: MetaCyc_GH9O_4618_MONOMER
   KEGG R09379

11. N-[(R)-4'-Phosphopantothenoyl]-L-cysteine carboxy-lyase (MNXR4382_i), EC 4.1.1.36
   H(+) + N-[(R)-4-phosphonatopantothenoyl]-L-cysteinate <-> CO(2) + D-pantetheine 4'-phosphate  (intracellular)
   Genes: t3788 or MetaCyc_GH9O_4618_MONOMER
   KEGG R03269

12. [Acyl-carrier-protein] 4'-pantetheine-phosphohydrolase (MNXR35616_i), EC 3.1.4.14
   H2O + holo-[acyl-carrier protein] <-> apo-[acyl-carrier protein] + D-pantetheine 4'-phosphate  (intracellular)
   Genes: t2460 or MetaCyc_GH9O_3177_MONOMER
   KEGG R01623

13. CoA:apo-[acyl-carrier-protein] pantetheinephosphotransferase (MNXR35618_i), EC 2.7.8.-, 2.7.8.7
   CoA + apo-[acyl-carrier protein] <-> adenosine 3',5'-bisphosphate + holo-[acyl-carrier protein]  (intracellular)
   Genes: t0280 or t3939 or MetaCyc_GH9O_347_MONOMER or MetaCyc_GH9O_4438_MONOMER
   KEGG R01625

14. ATP:pantothenate 4'-phosphotransferase (MNXR5843_i), EC 2.7.1.33, 2.7.1.34
   H(+) + D-pantetheine 4'-phosphate + ADP <-> pantetheine + ATP  (intracellular)
   Genes: t3487
   KEGG R02971

15. ATP:pantetheine-4'-phosphate adenylyltransferase (MNXR4514_i), EC 2.7.7.3
   H(+) + ATP + D-pantetheine 4'-phosphate <-> diphosphate(3-) + 3'-dephospho-CoA(2-)  (intracellular)
   Genes: t3793 or MetaCyc_GH9O_4613_MONOMER
   KEGG R03035

16. ATP:dephospho-CoA 3'-phosphotransferase (MNXR1772_i), EC 2.7.1.24
   H(+) + CoA + ADP <-> ATP + 3'-dephospho-CoA(2-)  (intracellular)
   Genes: t0146 or MetaCyc_GH9O_174_MONOMER
   KEGG R00130

17. Dephospho-CoA nucleotidohydrolase (MNXR1773_i), EC 3.6.1.9
   H2O + 3'-dephospho-CoA(2-) <-> 2 H(+) + AMP + D-pantetheine 4'-phosphate  (intracellular)
   Genes: t3793
   KEGG R03036

18. (R)-4'-Phosphopantothenate:L-cysteine ligase (MNXR4401_i), EC 6.3.2.5
   H(+) + diphosphate(3-) + AMP + N-[(R)-4-phosphonatopantothenoyl]-L-cysteinate <-> ATP + (R)-4'-phosphopantothenate + L-cysteine zwitterion  (intracellular)
   Genes: t3788
   KEGG R04230

19. (R)-4'-Phosphopantothenate:L-cysteine ligase (MNXR4400_i), EC 6.3.2.5
   (R)-4'-phosphopantothenate + L-cysteine zwitterion + CTP(3-) <-> H(+) + diphosphate(3-) + CMP + N-[(R)-4-phosphonatopantothenoyl]-L-cysteinate  (intracellular)
   Genes: t3788 or MetaCyc_GH9O_4618_MONOMER
   KEGG R04231

20. ATP:pantothenate 4'-phosphotransferase (MNXR15661_i), EC 2.7.1.33
   H(+) + N-[(R)-4-phosphonatopantothenoyl]-L-cysteinate + ADP <-> ATP + N-[(R)-pantothenoyl]-L-cysteinate  (intracellular)
   Genes: t3487
   KEGG R04391

21. ATP:pantothenate 4'-phosphotransferase (MNXR4362_i), EC 2.7.1.33
   H(+) + (R)-4'-phosphopantothenate + ADP <-> ATP + (R)-pantothenate  (intracellular)
   Genes: t3487 or MetaCyc_GH9O_5116_MONOMER
   KEGG R03018

22. 5,6-Dihydrouracil:NAD+ oxidoreductase (MNXR5810_i), EC 1.3.1.1
   H(+) + NADH(2-) + uracil <-> 5,6-dihydrouracil + NAD(+)  (intracellular)
   Genes: MetaCyc_GH9O_827_MONOMER
   KEGG R00977